One subsystem of AAA278O22 (celawson87/reverseEcology), a genome-scale metabolic model of an organism or community that the file does not name: 17 reactions and 16 genes.
The model file names no subsystems; reactions are grouped by the subsystem or pathway that their identifiers have in BiGG, VMH, KEGG or MetaCyc, so a group may be only a fragment of its pathway.

1. Phosphoenolpyruvate:D-erythrose-4-phosphate, EC 2.5.1.54, 4.1.2.15
   H2O + Phosphoenolpyruvate + D-Erythrose4-phosphate => Phosphate + H+ + DAHP  (cytosol)
   Genes: unknown genes and AAA278O22_CDS_999

2. 2-Dehydro-3-deoxy-D-arabino-heptonate 7-phosphate phosphate-lyase, EC 4.2.3.4
   DAHP => Phosphate + H+ + 5-Dehydroquinate  (cytosol)
   Genes: AAA278O22_CDS_900

3. 3-Dehydroquinate hydro-lyase, EC 4.2.1.10
   5-Dehydroquinate => H2O + 3-Dehydroshikimate  (cytosol)
   Genes: AAA278O22_CDS_899

4. Shikimate:NADP+ 5-oxidoreductase, EC 1.1.1.25, 1.1.1.282
   NADP + Shikimate <=> NADPH + H+ + 3-Dehydroshikimate  (cytosol)
   Genes: AAA278O22_CDS_982

5. L-arogenate:NAD+ oxidoreductase, EC 1.3.1.43, 1.3.1.79
   NAD + Pretyrosine => NADH + CO2 + L-Tyrosine  (cytosol)
   Genes: AAA278O22_CDS_839

6. 1-(2-Carboxyphenylamino)-1-deoxy-D-ribulose-5-phosphate, EC 4.1.1.48
   H+ + 1-(2-carboxyphenylamino)-1-deoxyribulose 5-phosphate => H2O + CO2 + Indoleglycerol phosphate  (cytosol)
   Genes: AAA278O22_CDS_1127

7. (1S,2R)-1-C-(indol-3-yl)glycerol 3-phosphate, EC 4.1.2.8, 4.2.1.20
   Indoleglycerol phosphate <=> Glyceraldehyde3-phosphate + indol  (cytosol)
   Genes: AAA278O22_CDS_1125 and AAA278O22_CDS_1126

8. L-Serine hydro-lyase (adding indoleglycerol-phosphate), EC 4.2.1.122, 4.2.1.20
   L-Serine + indol => H2O + L-Tryptophan  (cytosol)
   Genes: AAA278O22_CDS_1125 and AAA278O22_CDS_1126

9. L-arogenate:NAD+ oxidoreductase, EC 1.3.1.78, 1.3.1.79
   NADP + Pretyrosine => NADPH + CO2 + L-Tyrosine  (cytosol)
   Genes: AAA278O22_CDS_839

10. ATP:shikimate 3-phosphotransferase, EC 2.7.1.71
   ATP + Shikimate <=> ADP + 3-phosphoshikimate  (cytosol)
   Genes: AAA278O22_CDS_901

11. Phosphoenolpyruvate:3-phosphoshikimate, EC 2.5.1.19
   Phosphoenolpyruvate + 3-phosphoshikimate <=> Phosphate + H+ + 5-O--1-Carboxyvinyl-3-phosphoshikimate  (cytosol)
   Genes: AAA278O22_CDS_171

12. 5-O-(1-Carboxyvinyl)-3-phosphoshikimate phosphate-lyase, EC 4.2.3.5
   5-O--1-Carboxyvinyl-3-phosphoshikimate => Phosphate + H+ + Chorismate  (cytosol)
   Genes: AAA278O22_CDS_902

13. Chorismate pyruvate-lyase (amino-accepting), EC 4.1.3.27
   NH3 + Chorismate => H2O + Pyruvate + H+ + Anthranilate  (cytosol)
   Genes: AAA278O22_CDS_1145 and AAA278O22_CDS_1129

14. N-(5-Phospho-D-ribosyl)anthranilate:pyrophosphate, EC 2.4.2.18
   Anthranilate + PRPP => PPi + N-5-phosphoribosyl-anthranilate  (cytosol)
   Genes: AAA278O22_CDS_941

15. Chorismate pyruvate-lyase (amino-accepting), EC 4.1.3.27
   L-Glutamine + Chorismate => Pyruvate + L-Glutamate + H+ + Anthranilate  (cytosol)
   Genes: AAA278O22_CDS_1145 and AAA278O22_CDS_1129

16. Chorismate pyruvatemutase, EC 5.4.99.5
   Chorismate => Prephenate  (cytosol)
   Genes: AAA278O22_CDS_838

17. Prephenate hydro-lyase (decarboxylating), EC 4.2.1.51, 4.2.1.91
   H+ + Prephenate => H2O + CO2 + Phenylpyruvate  (cytosol)
   Genes: AAA278O22_CDS_195

Genes: AAA278O22_CDS_900, AAA278O22_CDS_999, AAA278O22_CDS_839, AAA278O22_CDS_1125, AAA278O22_CDS_1126, AAA278O22_CDS_1127, AAA278O22_CDS_899, AAA278O22_CDS_195, AAA278O22_CDS_1145, AAA278O22_CDS_1129, AAA278O22_CDS_902, AAA278O22_CDS_171, AAA278O22_CDS_901, AAA278O22_CDS_838, AAA278O22_CDS_982, AAA278O22_CDS_941

Subsystem: Phenylalanine, tyrosine and tryptophan biosynthesis